output_orthofinder_from_IAI1 (PaulineGHG/aucomana): formaldehyde assimilation II (assimilatory RuMP Cycle)
Organism: an organism or community that the file does not name
7 reactions and 10 genes.

reaction | equation | compartment | EC | gene rule | PMID
1TRANSKETO-RXN: transketolase 2, thiamin-binding | D-sedoheptulose 7-phosphate + D-glyceraldehyde 3-phosphate <-> D-ribose 5-phosphate + D-xylulose 5-phosphate | cytosol | - | (EcHS_A2594) or (EcHS_A3093) | -
RIB5PISOM-RXN: ribose 5-phosphate isomerase, constitutive | D-ribose 5-phosphate <-> D-ribulose 5-phosphate | cytosol | - | EcHS_A3072 | -
RIBULP3EPIM-RXN: D-ribulose-5-phosphate 3-epimerase | D-ribulose 5-phosphate <-> D-xylulose 5-phosphate | cytosol | - | EcHS_A3582 | -
2TRANSKETO-RXN: transketolase 2, thiamin-binding | D-erythrose 4-phosphate + D-xylulose 5-phosphate <-> β-D-fructofuranose 6-phosphate + D-glyceraldehyde 3-phosphate | cytosol | - | (EcHS_A2594) or (EcHS_A3093) | -
6PFRUCTPHOS-RXN: 6-phosphofructokinase II | ATP + β-D-fructofuranose 6-phosphate -> H+ + ADP + β-D-fructose 1,6-bisphosphate | cytosol | - | (EcHS_A1804) or (EcHS_A4146) | -
F16ALDOLASE-RXN: fructose-bisphosphate aldolase, class II | β-D-fructose 1,6-bisphosphate <-> glycerone phosphate + D-glyceraldehyde 3-phosphate | cytosol | - | (EcHS_A3083) or (EcHS_A2233) | -
TRANSALDOL-RXN: transaldolase A | D-sedoheptulose 7-phosphate + D-glyceraldehyde 3-phosphate <-> β-D-fructofuranose 6-phosphate + D-erythrose 4-phosphate | cytosol | - | (EcHS_A2593) or (EcHS_A0009) | -